Lactobacillus similis DSM 23365 = JCM 2765 (Tjmoutinho/Lactobacillus): Valine, leucine and isoleucine biosynthesis
Organism: Secundilactobacillus similis DSM 23365 = JCM 2765
7 reactions and 12 genes.
The model file names no subsystems; reactions are grouped by the subsystem or pathway that their identifiers have in BiGG, VMH, KEGG or MetaCyc, so a group may be only a fragment of its pathway.

- H2O + Acetyl-CoA + 3-Methyl-2-oxobutanoate => CoA + H+ + 2-Isopropylmalate in the cytosol. acetyl-CoA:3-methyl-2-oxobutanoate C-acetyltransferase (thioester-hydrolysing, carboxymethyl-forming) (EC 2.3.3.13, 4.1.3.12), encoded by 1423804_._3_._peg_._719 or 1423804_._3_._peg_._720.
- 2-Isopropylmalate <=> H2O + 2-Isopropylmaleate in the cytosol. 2-Isopropylmalate hydro-lyase (EC 4.2.1.33), encoded by (1423804_._3_._peg_._2051 or 1423804_._3_._peg_._724) or (1423804_._3_._peg_._2048 or 1423804_._3_._peg_._2049 or 1423804_._3_._peg_._2050 or 1423804_._3_._peg_._722 or 1423804_._3_._peg_._723) or ((1423804_._3_._peg_._2048 or 1423804_._3_._peg_._2049 or 1423804_._3_._peg_._2050 or 1423804_._3_._peg_._722 or 1423804_._3_._peg_._723) and (1423804_._3_._peg_._2051 or 1423804_._3_._peg_._724)).
- 3-Isopropylmalate <=> H2O + 2-Isopropylmaleate in the cytosol. 3-Isopropylmalate hydro-lyase (EC 4.2.1.33), encoded by (1423804_._3_._peg_._2051 or 1423804_._3_._peg_._724) or (1423804_._3_._peg_._2048 or 1423804_._3_._peg_._2049 or 1423804_._3_._peg_._2050 or 1423804_._3_._peg_._722 or 1423804_._3_._peg_._723) or ((1423804_._3_._peg_._2048 or 1423804_._3_._peg_._2049 or 1423804_._3_._peg_._2050 or 1423804_._3_._peg_._722 or 1423804_._3_._peg_._723) and (1423804_._3_._peg_._2051 or 1423804_._3_._peg_._724)).
- NAD + 3-Isopropylmalate <=> NADH + H+ + 2-isopropyl-3-oxosuccinate in the cytosol. 3-Isopropylmalate:NAD+ oxidoreductase (EC 1.1.1.85), encoded by 1423804_._3_._peg_._721 or 1423804_._3_._peg_._721.
- H+ + 2-isopropyl-3-oxosuccinate => CO2 + 4MOP in the cytosol. 2-Oxo-4-methyl-3-carboxypentanoate decarboxylation, encoded by 1423804_._3_._peg_._721.
- 2,3-Dihydroxy-3-methylvalerate => H2O + 3MOP in the cytosol. (R)-2,3-Dihydroxy-3-methylpentanoate hydro-lyase (EC 4.2.1.9), encoded by 1423804_._3_._peg_._1043 or 1423804_._3_._peg_._700.
- NADH + CO2 + 2-Oxobutyrate <=> NAD + D-erythro-3-Methylmalate in the cytosol. (2R,3S)-3-methylmalate:NAD+ oxidoreductase (EC 1.1.1.85), encoded by 1423804_._3_._peg_._721.

Genes: 1423804_._3_._peg_._719, 1423804_._3_._peg_._720, 1423804_._3_._peg_._2051, 1423804_._3_._peg_._724, 1423804_._3_._peg_._2048, 1423804_._3_._peg_._2049, 1423804_._3_._peg_._2050, 1423804_._3_._peg_._722, 1423804_._3_._peg_._723, 1423804_._3_._peg_._721, 1423804_._3_._peg_._1043, 1423804_._3_._peg_._700